CP000712 (sDiegoMart/coralme): Cofactor and Prosthetic Group Biosynthesis
Organism: an organism or community that the file does not name
123 reactions and 113 genes.
The model file names no subsystems; reactions are grouped by the subsystem or pathway that their identifiers have in BiGG, VMH, KEGG or MetaCyc, so a group may be only a fragment of its pathway.

1. 5-amino-6-(5-phosphoribosylamino)uracil reductase (APRAUR), EC 1.1.1.193, 3.5.4.26
   H+ + NADPH + 5-Amino-6-(5'-phosphoribosylamino)uracil => NADP+ + 5-Amino-6-(5'-phosphoribitylamino)uracil  (cytosol)
   Genes: G_PA14_11400

2. Pyrimidine phosphatase (PMDPHT), EC 3.1.3.104, 3.1.3.-
   H2O + 5-Amino-6-(5'-phosphoribitylamino)uracil => Phosphate + 4-(1-D-Ribitylamino)-5-aminouracil  (cytosol)

3. Riboflavin synthase (RBFSa), EC 2.5.1.78, 2.5.1.9
   3,4-dihydroxy-2-butanone 4-phosphate + 4-(1-D-Ribitylamino)-5-aminouracil => Phosphate + 2 H2O + 6,7-Dimethyl-8-(1-D-ribityl)lumazine  (cytosol)
   Genes: G_PA14_11430

4. Riboflavin synthase (RBFSb), EC 2.5.1.9
   2 6,7-Dimethyl-8-(1-D-ribityl)lumazine => Riboflavin + 4-(1-D-Ribitylamino)-5-aminouracil  (cytosol)
   Genes: G_PA14_11410

5. Riboflavin kinase (RBFK), EC 2.7.1.26, 2.7.7.2
   ATP + Riboflavin => ADP + H+ + FMN  (cytosol)
   Genes: G_PA14_60380

6. FMN adenylyltransferase (FMNAT), EC 2.7.7.2, 2.7.1.26
   ATP + H+ + FMN => Diphosphate + FAD  (cytosol)
   Genes: G_PA14_60380

7. FMN reductase (FMNRx2), EC 1.5.1.38
   H+ + NADPH + FMN => NADP+ + Reduced FMN  (cytosol)
   Genes: G_PA14_19530

8. L-aspartate oxidase (ASPO6), EC 1.4.3.16
   O2 + L-Aspartate => Hydrogen peroxide + H+ + Iminoaspartate  (cytosol)
   Genes: G_PA14_54450

9. Quinolinate synthase (QULNS), EC 2.5.1.72
   Dihydroxyacetone phosphate + Iminoaspartate => Phosphate + 2 H2O + Quinolinate  (cytosol)
   Genes: G_PA14_51330

10. Nicotinate-nucleotide diphosphorylase (carboxylating) (NNDPR), EC 2.4.2.19
   2 H+ + 5-Phospho-alpha-D-ribose 1-diphosphate + Quinolinate => Diphosphate + CO2 + Nicotinate D-ribonucleotide  (cytosol)
   Genes: G_PA14_58700

11. Nicotinate-nucleotide dimethylbenzimidazole phosphoribosyltransferase (NNDMBRT), EC 2.4.2.21
   Nicotinate D-ribonucleotide + 5,6-Dimethylbenzimidazole => H+ + Nicotinate + N1-(5-Phospho-alpha-D-ribosyl)-5,6-dimethylbenzimidazole  (cytosol)
   Genes: G_PA14_47670

12. Alpha-ribazole 5-phosphate phosphatase (RZ5PP), EC 3.1.3.73
   H2O + N1-(5-Phospho-alpha-D-ribosyl)-5,6-dimethylbenzimidazole => Phosphate + N1-(alpha-D-ribosyl)-5,6-dimethylbenzimidazole  (cytosol)
   Genes: G_PA14_47660

13. Adenosylcobalamin 5'-phosphate synthase (ADOCBLS), EC 2.7.8.26
   N1-(alpha-D-ribosyl)-5,6-dimethylbenzimidazole + Adenosine-GDP-cobinamide => H+ + GMP + Adenosylcobalamin  (cytosol)
   Genes: G_PA14_47650

14. Nicotinic acid mononucleotide pyrophosphorylase (NAMNPP), EC 6.3.4.21
   ATP + H2O + 5-Phospho-alpha-D-ribose 1-diphosphate + Nicotinate => ADP + Phosphate + Diphosphate + Nicotinate D-ribonucleotide  (cytosol)
   Genes: G_PA14_64960 or G_PA14_64960

15. Chorismate pyruvate lyase (CHRPL), EC 4.1.3.40
   Chorismate => Pyruvate + 4-Hydroxybenzoate  (cytosol)
   Genes: G_PA14_70720

16. Hydroxybenzoate octaprenyltransferase (HBZOPT), EC 2.5.1.39
   4-Hydroxybenzoate + All-trans-Octaprenyl diphosphate => Diphosphate + 3-Octaprenyl-4-hydroxybenzoate  (cytosol)
   Genes: G_PA14_70730

17. Octaprenyl-hydroxybenzoate decarboxylase (OPHBDC), EC 4.1.1.98
   H+ + 3-Octaprenyl-4-hydroxybenzoate => CO2 + 2-Octaprenylphenol  (cytosol)
   Genes: G_PA14_69150 and G_PA14_11860

18. 2-Octaprenylphenol hydroxylase (OPHHX)
   0.5 O2 + 2-Octaprenylphenol => 2-Octaprenyl-6-hydroxyphenol  (cytosol)
   Genes: G_PA14_66920

19. 1-deoxy-D-xylulose 5-phosphate synthase (DXPS), EC 2.2.1.7
   H+ + Pyruvate + Glyceraldehyde 3-phosphate => CO2 + 1-deoxy-D-xylulose 5-phosphate  (cytosol)
   Genes: G_PA14_11550

20. 1-deoxy-D-xylulose reductoisomerase (DXPRIi), EC 1.1.1.267
   H+ + NADPH + 1-deoxy-D-xylulose 5-phosphate => NADP+ + 2-C-methyl-D-erythritol 4-phosphate  (cytosol)
   Genes: G_PA14_17130

21. 2-C-methyl-D-erythritol 4-phosphate cytidylyltransferase (MEPCT), EC 2.7.7.60
   H+ + CTP + 2-C-methyl-D-erythritol 4-phosphate => Diphosphate + 4-(cytidine 5'-diphospho)-2-C-methyl-D-erythritol  (cytosol)
   Genes: G_PA14_17340

22. 4-(cytidine 5'-diphospho)-2-C-methyl-D-erythritol kinase (CDPMEK), EC 2.7.1.148
   ATP + 4-(cytidine 5'-diphospho)-2-C-methyl-D-erythritol => ADP + H+ + 2-phospho-4-(cytidine 5'-diphospho)-2-C-methyl-D-erythritol  (cytosol)
   Genes: G_PA14_61750

23. 2-C-methyl-D-erythritol 2,4-cyclodiphosphate synthase (MECDPS), EC 4.6.1.12
   2-phospho-4-(cytidine 5'-diphospho)-2-C-methyl-D-erythritol => CMP + 2-C-methyl-D-erythritol 2,4-cyclodiphosphate  (cytosol)
   Genes: G_PA14_17420

24. 2C-methyl-D-erythritol 2,4 cyclodiphosphate dehydratase (MECDPDH2), EC 1.17.7.1, 1.17.7.3
   NADH + 2-C-methyl-D-erythritol 2,4-cyclodiphosphate => H2O + NAD+ + 1-hydroxy-2-methyl-2-(E)-butenyl 4-diphosphate  (cytosol)
   Genes: G_PA14_14880

25. 1-hydroxy-2-methyl-2-(E)-butenyl 4-diphosphate reductase (dmpp) (DMPPS), EC 1.17.1.2
   H+ + NADH + 1-hydroxy-2-methyl-2-(E)-butenyl 4-diphosphate => H2O + NAD+ + Dimethylallyl diphosphate  (cytosol)
   Genes: G_PA14_60330

26. Dimethylallyltranstransferase (DMATT), EC 2.5.1.1, 2.5.1.10, 2.5.1.29
   Isopentenyl diphosphate + Dimethylallyl diphosphate => Diphosphate + Geranyl diphosphate  (cytosol)
   Genes: G_PA14_11560

27. Geranyltranstransferase (GRTT), EC 2.5.1.10, 2.5.1.1, 2.5.1.29
   Isopentenyl diphosphate + Geranyl diphosphate => Diphosphate + Farnesyl diphosphate  (cytosol)
   Genes: G_PA14_11560

28. Heme O synthase (HEMEOS), EC 2.5.1.-
   H2O + Farnesyl diphosphate + Protoheme => Diphosphate + Heme O  (cytosol)
   Genes: G_PA14_47150 or G_PA14_01380

29. Octaprenyl pyrophosphate synthase (OCTDPS), EC 2.5.1.90
   Farnesyl diphosphate + 5 Isopentenyl diphosphate => 5 Diphosphate + All-trans-Octaprenyl diphosphate  (cytosol)
   Genes: G_PA14_60470

30. Undecaprenyl diphosphate synthase (UDCPDPS), EC 2.5.1.-, 2.5.1.31
   Farnesyl diphosphate + 8 Isopentenyl diphosphate => 8 Diphosphate + Undecaprenyl diphosphate  (cytosol)
   Genes: G_PA14_17110

31. Isopentenyl-diphosphate D-isomerase (IPDDI), EC 5.3.3.2
   Isopentenyl diphosphate <=> Dimethylallyl diphosphate  (cytosol)
   Genes: G_PA14_64010

32. 1-hydroxy-2-methyl-2-(E)-butenyl 4-diphosphate reductase (ipdp) (IPDPS), EC 1.17.1.2
   H+ + NADH + 1-hydroxy-2-methyl-2-(E)-butenyl 4-diphosphate => H2O + NAD+ + Isopentenyl diphosphate  (cytosol)
   Genes: G_PA14_60330

33. Pyridoxine 5'-phosphate synthase (PDX5PS), EC 1.1.1.262, 2.6.99.2
   NAD+ + O-Phospho-4-hydroxy-L-threonine + 1-deoxy-D-xylulose 5-phosphate => Phosphate + 2 H2O + H+ + NADH + CO2 + Pyridoxine 5'-phosphate  (cytosol)
   Genes: G_PA14_07740 and G_PA14_54290

34. Pyridoxine 5'-phosphate oxidase (PDX5POi), EC 1.4.3.5
   O2 + Pyridoxine 5'-phosphate => Hydrogen peroxide + Pyridoxal 5'-phosphate  (cytosol)
   Genes: G_PA14_50800

35. Pyridoxal 5-phosphate phosphatase (PYDXPP), EC 3.1.3.74, 2.7.1.35
   H2O + Pyridoxal 5'-phosphate => Phosphate + Pyridoxal  (cytosol)
   Genes: G_PA14_72780

36. Pyridoxal kinase (PYDXK), EC 2.7.1.35
   ATP + Pyridoxal => ADP + H+ + Pyridoxal 5'-phosphate  (cytosol)
   Genes: G_PA14_72780

37. Pyridoxine 5-phosphate phosphatase (PDXPP), EC 3.1.3.74, 2.7.1.35
   H2O + Pyridoxine 5'-phosphate => Phosphate + Pyridoxine  (cytosol)
   Genes: G_PA14_72780

38. Cyclic pyranopterin monophosphate synthase (CPMPS), EC 4.1.99.18
   H2O + GTP => Diphosphate + Cyclic pyranopterin monophosphate  (cytosol)
   Genes: G_PA14_13850 and G_PA14_13230

39. Molybdopterin synthase (MPTS), EC 2.8.1.12
   Cu2+ + Cyclic pyranopterin monophosphate + 2 MoaD Protein with thiocarboxylate => 5 H+ + Molybdopterin + 2 MoaD Protein with carboxylate  (cytosol)
   Genes: G_PA14_13240 and G_PA14_13250

40. Molybdopterin synthase sulfurylase (MPTSS)
   ATP + H+ + MoaD Protein with carboxylate => Diphosphate + MoaD Protein with bound AMP  (cytosol)
   Genes: G_PA14_61670

41. MoaD sulfuration (nadh, assumed) (MOADSUx), EC 2.8.1.7
   NADH + MoaD Protein with bound AMP + IscS with bound sulfur => NAD+ + AMP + MoaD Protein with thiocarboxylate + IscS sulfur acceptor protein  (cytosol)
   Genes: (G_PA14_14730 or G_PA14_37830) and G_PA14_13240

42. ISC Cysteine desulfuration (ICYSDS), EC 2.8.1.7
   L-Cysteine + IscS sulfur acceptor protein => L-Alanine + IscS with bound sulfur  (cytosol)
   Genes: G_PA14_14730 or G_PA14_37830

43. 8-amino-7-oxononanoate synthase (AOXSr), EC 2.3.1.47
   H+ + L-Alanine + Pimeloyl-CoA <=> CoA + CO2 + 8-Amino-7-oxononanoate  (cytosol)
   Genes: G_PA14_06510

44. Adenosylmethionine-8-amino-7-oxononanoate transaminase (AMAOTr), EC 2.6.1.62
   S-Adenosyl-L-methionine + 8-Amino-7-oxononanoate <=> 7,8-Diaminononanoate + S-Adenosyl-4-methylthio-2-oxobutanoate  (cytosol)
   Genes: G_PA14_05460

45. Dethiobiotin synthase (DBTS), EC 6.3.3.3
   ATP + CO2 + 7,8-Diaminononanoate => ADP + Phosphate + 3 H+ + Dethiobiotin  (cytosol)
   Genes: G_PA14_06570

46. Biotin synthase (BTS5), EC 2.8.1.6
   S-Adenosyl-L-methionine + Dethiobiotin + [2Fe-2S] iron-sulfur cluster => H+ + 5'-Deoxyadenosine + L-Methionine + Biotin + [2Fe-1S] desulfurated iron-sulfur cluster  (cytosol)
   Genes: G_PA14_06500

47. ISC [2Fe-2S] regeneration (I2FE2SR), EC 2.8.1.7
   IscU scaffold protein + [2Fe-1S] desulfurated iron-sulfur cluster + IscS with bound sulfur => 4 H+ + IscU with bound [2Fe-2S] cluster + IscS sulfur acceptor protein  (cytosol)
   Genes: (G_PA14_14730 or G_PA14_37830) and G_PA14_14740

48. ISC [2Fe-2S] Transfer (I2FE2ST)
   4 H+ + IscU with bound [2Fe-2S] cluster => IscU scaffold protein + [2Fe-2S] iron-sulfur cluster  (cytosol)
   Genes: G_PA14_14750 and G_PA14_14740

49. ISC [2Fe-2S] Synthesis II (I2FE2SS2), EC 2.8.1.7
   FADH2 + 2 Fe2+ + IscU with bound [2Fe-2S] cluster + 2 IscS with bound sulfur => 6 H+ + FAD + 2 IscS sulfur acceptor protein + IscU with two bound [2Fe-2S] clusters  (cytosol)
   Genes: G_PA14_14730 and G_PA14_14740

50. 5'-deoxyadenosine nuclosidase (5DOAN)
   H2O + 5'-Deoxyadenosine => 5'-deoxyribose + Adenine  (cytosol)

51. Molybdopterin adenylyltransferase (MPTAT), EC 2.7.7.75
   ATP + H+ + Molybdopterin => Diphosphate + Adenylated molybdopterin  (cytosol)
   Genes: G_PA14_24900

52. Bis-molybdenum cofactor synthase (BMOCOS), EC 2.10.1.1
   Molybdenum cofactor + Adenylated molybdopterin => AMP + Bis-molybdenum cofactor + Cu2+  (cytosol)
   Genes: G_PA14_24910

53. Molybdenum cofactor synthase (MOCOS), EC 2.10.1.1
   2 H+ + Adenylated molybdopterin + Molybdate => H2O + AMP + Cu2+ + Molybdenum cofactor  (cytosol)
   Genes: G_PA14_24910

54. 3,4-Dihydroxy-2-butanone-4-phosphate synthase (DB4PS), EC 4.1.99.12, 3.5.4.25
   D-Ribulose 5-phosphate => H+ + Formate + 3,4-dihydroxy-2-butanone 4-phosphate  (cytosol)
   Genes: G_PA14_11420

55. Erythrose 4-phosphate dehydrogenase (E4PD), EC 1.2.1.72
   H2O + NAD+ + D-Erythrose 4-phosphate <=> 2 H+ + NADH + 4-Phospho-D-erythronate  (cytosol)
   Genes: G_PA14_07170

56. Erythronate 4-phosphate (4per) dehydrogenase (PERD), EC 1.1.1.290
   NAD+ + 4-Phospho-D-erythronate <=> H+ + NADH + 2-Oxo-3-hydroxy-4-phosphobutanoate  (cytosol)
   Genes: G_PA14_46470

57. O-Phospho-4-hydroxy-L-threonine:2-oxoglutarate aminotransferase (OHPBAT), EC 2.6.1.52
   L-Glutamate + 2-Oxo-3-hydroxy-4-phosphobutanoate <=> 2-Oxoglutarate + O-Phospho-4-hydroxy-L-threonine  (cytosol)
   Genes: G_PA14_23270

58. 4-Hydroxy-L-threonine synthase (4HTHRS), EC 4.2.3.-, 4.2.3.1
   H2O + O-Phospho-4-hydroxy-L-threonine => Phosphate + 4-Hydroxy-L-threonine  (cytosol)
   Genes: G_PA14_16090

59. GDP diphosphokinase (GDPDPK), EC 2.7.6.5
   ATP + GDP => H+ + AMP + Guanosine 3',5'-bis(diphosphate)  (cytosol)
   Genes: G_PA14_70470

60. Guanosine-3',5'-bis(diphosphate) 3'-diphosphatase (PPGPPDP), EC 3.1.7.2, 2.7.6.5
   H2O + Guanosine 3',5'-bis(diphosphate) => Diphosphate + GDP  (cytosol)
   Genes: G_PA14_70470

61. Glutathione oxidoreductase (GTHOr), EC 1.8.1.7
   H+ + NADPH + Oxidized glutathione <=> NADP+ + 2 Reduced glutathione  (cytosol)
   Genes: G_PA14_38330

62. Formaldehyde glutathione ligase (spontaneous) (FALGTHLs), EC 4.4.1.22
   Formaldehyde + Reduced glutathione <=> Hydroxymethylglutathione  (cytosol)
   Genes: G_PA_s0001

63. Formaldehyde dehydrogenase (FALDH2), EC 1.1.1.-, 1.1.1.284, 1.1.1.1
   NAD+ + Hydroxymethylglutathione <=> H+ + NADH + S-Formylglutathione  (cytosol)
   Genes: G_PA14_17400

64. S-Formylglutathione hydralase (SFGTHi), EC 3.1.2.12
   H2O + S-Formylglutathione => H+ + Formate + Reduced glutathione  (cytosol)
   Genes: G_PA14_17410

65. Glutathione hydralase (periplasmic) (GTHRDHpp), EC 3.4.19.-, 3.4.19.13, 2.3.2.2
   H2O + Reduced glutathione => Cys-Gly + L-Glutamate  (periplasm)
   Genes: G_PA14_46960

66. GTP cyclohydrolase I (GTPCI), EC 3.5.4.16
   H2O + GTP => H+ + Formate + 2-Amino-4-hydroxy-6-(erythro-1,2,3-trihydroxypropyl)dihydropteridine triphosphate  (cytosol)
   Genes: G_PA14_19630 or G_PA14_42850

67. 6-carboxy-5,6,7,8-tetrahydropterin synthase (CPH4S), EC 4.1.2.50, 4.2.3.12
   H2O + 2-Amino-4-hydroxy-6-(erythro-1,2,3-trihydroxypropyl)dihydropteridine triphosphate => H+ + Acetaldehyde + Inorganic triphosphate + 6-carboxy-5,6,7,8-tetrahydropterin  (cytosol)
   Genes: G_PA14_29600

68. 7-deaza-7-carboxyguanine synthase (CDGS), EC 4.3.99.3
   H+ + 6-carboxy-5,6,7,8-tetrahydropterin => Ammonium + 7-deaza-7-carboxyguanine  (cytosol)
   Genes: G_PA14_51680

69. 7-cyano-7-carbaguanine synthase (CCGS), EC 6.3.4.20
   ATP + Ammonium + 7-deaza-7-carboxyguanine => ADP + Phosphate + H2O + H+ + 7-cyano-7-carbaguanine  (cytosol)
   Genes: G_PA14_51670

70. 7-cyano-7-deazaguanine reductase (CDGR), EC 1.7.1.13
   3 H+ + 2 NADPH + 7-cyano-7-carbaguanine => 2 NADP+ + 7-aminomethyl-7-deazaguanine  (cytosol)
   Genes: G_PA14_27850

71. Cobinamide adenyltransferase (CBIAT), EC 2.5.1.17
   ATP + H+ + Cobinamide <=> Inorganic triphosphate + Adenosyl cobinamide  (cytosol)
   Genes: G_PA14_47790

72. GTP diphosphokinase (GTPDPK), EC 2.7.6.5
   ATP + GTP => H+ + AMP + Guanosine 3'-diphosphate 5'-triphosphate  (cytosol)
   Genes: G_PA14_52180

73. Guanosine-5'-triphosphate,3'-diphosphate diphosphatase (GTPDPDP), EC 3.6.1.11, 3.6.1.40
   H2O + Guanosine 3'-diphosphate 5'-triphosphate => Phosphate + H+ + Guanosine 3',5'-bis(diphosphate)  (cytosol)
   Genes: G_PA14_69220

74. Hydroxymethylbilane synthase (HMBS), EC 2.5.1.61, 4.3.1.8
   H2O + 4 Porphobilinogen => 4 Ammonium + Hydroxymethylbilane  (cytosol)
   Genes: G_PA14_69450

75. Uroporphyrinogen-III synthase (UPP3S), EC 4.2.1.75
   Hydroxymethylbilane => H2O + Uroporphyrinogen III  (cytosol)
   Genes: G_PA14_69440

76. Uroporphyrinogen methyltransferase (UPP3MT), EC 2.1.1.107, 1.3.1.76, 4.99.1.4
   2 S-Adenosyl-L-methionine + Uroporphyrinogen III => H+ + 2 S-Adenosyl-L-homocysteine + Dihydrosirohydrochlorin  (cytosol)
   Genes: G_PA14_30340 or G_PA14_30340 or G_PA14_41563

77. Sirohydrochlorin dehydrogenase (NAD) (SHCHD2), EC 1.3.1.76, 2.1.1.107, 4.99.1.4
   NAD+ + Dihydrosirohydrochlorin => H+ + NADH + Sirohydrochlorin  (cytosol)
   Genes: G_PA14_30340

78. Sirohydrochlorin ferrochelatase (SHCHF), EC 4.99.1.4, 1.3.1.76, 2.1.1.107
   Fe2+ + Sirohydrochlorin => 3 H+ + Siroheme  (cytosol)
   Genes: G_PA14_30340

79. Uroporphyrinogen decarboxylase (uroporphyrinogen III) (UPPDC1), EC 4.1.1.37
   4 H+ + Uroporphyrinogen III => 4 CO2 + Coproporphyrinogen III  (cytosol)
   Genes: G_PA14_66550

80. Coproporphyrinogen oxidase (O2 required) (CPPPGO), EC 1.3.3.3
   O2 + 2 H+ + Coproporphyrinogen III => 2 H2O + 2 CO2 + Protoporphyrinogen IX  (cytosol)
   Genes: G_PA14_00280

81. Oxygen Independent coproporphyrinogen-III oxidase (CPPPGO2), EC 1.3.98.3, 1.3.99.22
   2 S-Adenosyl-L-methionine + Coproporphyrinogen III => 2 CO2 + 2 5'-Deoxyadenosine + 2 L-Methionine + Protoporphyrinogen IX  (cytosol)
   Genes: G_PA14_44470

82. Hydroxymethylpyrimidine kinase (ATP) (HMPK1), EC 2.7.1.49, 2.7.4.7
   ATP + 4-Amino-5-hydroxymethyl-2-methylpyrimidine => ADP + H+ + 4-Amino-2-methyl-5-phosphomethylpyrimidine  (cytosol)
   Genes: G_PA14_12410

83. Phosphomethylpyrimidine kinase (PMPK), EC 2.7.4.7, 2.7.1.49
   ATP + 4-Amino-2-methyl-5-phosphomethylpyrimidine => ADP + 2-Methyl-4-amino-5-hydroxymethylpyrimidine diphosphate  (cytosol)
   Genes: G_PA14_12410

84. 2-Methyl-4-amino-5-hydroxymethylpyrimidine diphosphatase (2MAHMP)
   H2O + 2-Methyl-4-amino-5-hydroxymethylpyrimidine diphosphate => Phosphate + H+ + 4-Amino-2-methyl-5-phosphomethylpyrimidine  (cytosol)
   Genes: G_PA14_30160

85. 3-methyl-2-oxobutanoate hydroxymethyltransferase (MOHMT), EC 2.1.2.11
   H2O + 3-Methyl-2-oxobutanoate + 5,10-Methylenetetrahydrofolate => 2-Dehydropantoate + 5,6,7,8-Tetrahydrofolate  (cytosol)
   Genes: G_PA14_62580

86. 2-dehydropantoate 2-reductase (DPR), EC 1.1.1.169
   H+ + NADPH + 2-Dehydropantoate => NADP+ + (R)-Pantoate  (cytosol)
   Genes: G_PA14_41900 or G_PA14_57160

87. Pantothenate synthase (PANTS), EC 6.3.2.1
   ATP + Beta-Alanine + (R)-Pantoate => H+ + AMP + Diphosphate + (R)-Pantothenate  (cytosol)
   Genes: G_PA14_62590

88. Pantothenate kinase (PNTK), EC 2.7.1.33
   ATP + (R)-Pantothenate => ADP + H+ + D-4'-Phosphopantothenate  (cytosol)
   Genes: G_PA14_08630

89. Dihydrofolate reductase (DHFR), EC 1.5.1.3
   H+ + NADPH + 7,8-Dihydrofolate <=> NADP+ + 5,6,7,8-Tetrahydrofolate  (cytosol)
   Genes: G_PA14_04580

90. NAD diphosphatase (NADDP), EC 3.6.1.22, 3.6.1.9
   H2O + NAD+ => 2 H+ + AMP + NMN  (cytosol)
   Genes: G_PA14_40950

91. Nicotinamide-nucleotide amidase (NMNDA), EC 3.5.1.42
   H2O + NMN => Ammonium + Nicotinate D-ribonucleotide  (cytosol)
   Genes: G_PA14_17520

92. NAD kinase (NADK), EC 2.7.1.23
   ATP + NAD+ => ADP + H+ + NADP+  (cytosol)
   Genes: G_PA14_24220

93. Phosphopantothenoylcysteine decarboxylase (PPCDC), EC 4.1.1.36, 6.3.2.5
   H+ + N-((R)-4-Phosphopantothenoyl)-L-cysteine => CO2 + Pantetheine 4'-phosphate  (cytosol)
   Genes: G_PA14_70240

94. Pantetheine-phosphate adenylyltransferase (PTPATi), EC 2.7.7.3
   ATP + H+ + Pantetheine 4'-phosphate => Diphosphate + Dephospho-CoA  (cytosol)
   Genes: G_PA14_04760

95. Dephospho-CoA kinase (DPCOAK), EC 2.7.1.24
   ATP + Dephospho-CoA => ADP + H+ + CoA  (cytosol)
   Genes: G_PA14_58780

96. Pyridoxamine 5'-phosphate oxidase (PYAM5PO), EC 1.4.3.5
   H2O + O2 + Pyridoxamine 5'-phosphate => Hydrogen peroxide + Ammonium + Pyridoxal 5'-phosphate  (cytosol)
   Genes: G_PA14_50800

97. 4-amino-4-deoxychorismate synthase (ADCS), EC 2.6.1.85, 4.1.3.27
   L-Glutamine + Chorismate => L-Glutamate + 4-amino-4-deoxychorismate  (cytosol)
   Genes: G_PA14_41820

98. 4-aminobenzoate synthase (ADCL), EC 4.1.3.38
   4-amino-4-deoxychorismate => H+ + Pyruvate + 4-Aminobenzoate  (cytosol)
   Genes: G_PA14_25710

99. Dihydrofolate synthase (DHFS), EC 6.3.2.12, 6.3.2.17
   ATP + L-Glutamate + Dihydropteroate => ADP + Phosphate + H+ + 7,8-Dihydrofolate  (cytosol)
   Genes: G_PA14_23880

100. Gamma-glutamylcysteine synthetase (GLUCYS), EC 6.3.2.2
   ATP + L-Glutamate + L-Cysteine => ADP + Phosphate + H+ + Gamma-L-Glutamyl-L-cysteine  (cytosol)
   Genes: G_PA14_68730

101. Glutathione synthetase (GTHS), EC 6.3.2.3
   ATP + Glycine + Gamma-L-Glutamyl-L-cysteine => ADP + Phosphate + H+ + Reduced glutathione  (cytosol)
   Genes: G_PA14_05310

102. Glutamyl-tRNA synthetase (GLUTRS), EC 6.1.1.-, 6.1.1.17, 6.1.1.24
   ATP + L-Glutamate + TRNA (Glu) => AMP + Diphosphate + L-Glutamyl-tRNA(Glu)  (cytosol)
   Genes: G_PA14_23560

103. Glutamyl-tRNA reductase (GLUTRR), EC 1.2.1.70
   H+ + NADPH + L-Glutamyl-tRNA(Glu) => NADP+ + L-Glutamate 1-semialdehyde + TRNA (Glu)  (cytosol)
   Genes: G_PA14_61710

104. Glutamate-1-semialdehyde aminotransferase (G1SAT), EC 5.4.3.8
   L-Glutamate 1-semialdehyde <=> 5-Amino-4-oxopentanoate  (cytosol)
   Genes: G_PA14_12390

105. 2-octaprenyl-6-methoxyphenol hydroxylase (OMPHHX), EC 1.14.13.-
   0.5 O2 + 2-Octaprenyl-6-methoxyphenol => 2-Octaprenyl-6-methoxy-1,4-benzoquinol  (cytosol)
   Genes: G_PA14_68980

106. 2-Octaprenyl-6-methoxy-benzoquinol methylase (OMBZLM), EC 2.1.1.201, 2.1.1.163
   S-Adenosyl-L-methionine + 2-Octaprenyl-6-methoxy-1,4-benzoquinol => H+ + S-Adenosyl-L-homocysteine + 2-Octaprenyl-3-methyl-6-methoxy- 1,4-benzoquinol  (cytosol)
   Genes: G_PA14_66900

107. 2-Octaprenyl-3-methyl-6-methoxy-1,4-benzoquinol hydroxylase (OMMBLHX), EC 1.14.13.-
   0.5 O2 + 2-Octaprenyl-3-methyl-6-methoxy- 1,4-benzoquinol => 2-Octaprenyl-3-methyl-5-hydroxy-6-methoxy-1,4-benzoquinol  (cytosol)
   Genes: G_PA14_08400 or G_PA14_68955

108. 3-Dimethylubiquinonol 3-methyltransferase (DMQMT), EC 2.1.1.64, 2.1.1.222
   S-Adenosyl-L-methionine + 2-Octaprenyl-3-methyl-5-hydroxy-6-methoxy-1,4-benzoquinol => H+ + S-Adenosyl-L-homocysteine + Ubiquinol-8  (cytosol)
   Genes: G_PA14_23220

109. Adenosylcobyric acid synthase (glutamine-hydrolysing) (ADCYRS), EC 6.3.5.10
   4 ATP + 4 H2O + 4 L-Glutamine + Adenosyl cobyrinate diamide => 4 ADP + 4 L-Glutamate + 4 Phosphate + 4 H+ + Adenosylcobyric acid  (cytosol)
   Genes: G_PA14_47690

110. ISC [4Fe-4S] Transfer (I4FE4ST)
   4 H+ + IscU with bound [4Fe-4S] cluster => [4Fe-4S] iron-sulfur cluster + IscU scaffold protein  (cytosol)
   Genes: G_PA14_14750 and G_PA14_14740

111. Lipoate synthase (LIPOS), EC 2.8.1.8
   H+ + NAD+ + 2 S-Adenosyl-L-methionine + [4Fe-4S] iron-sulfur cluster + Octanoate (protein bound) => NADH + 2 5'-Deoxyadenosine + 2 L-Methionine + 2 Fe2+ + [2Fe-2S] iron-sulfur cluster + Lipoate (protein bound)  (cytosol)
   Genes: G_PA14_12130

112. Ferrochelatase (FCLT), EC 4.99.1.1
   Fe2+ + Protoporphyrin => 2 H+ + Protoheme  (cytosol)
   Genes: G_PA14_61580

113. SUF Cysteine desulfuration (SCYSDS), EC 2.8.1.7, 4.4.1.-, 4.4.1.16
   L-Cysteine + SufSE sulfur acceptor complex => L-Alanine + SufSE with bound sulfur  (cytosol)
   Genes: G_PA14_16930 and G_PA14_16920

114. 4-amino-2-methyl-5-phosphomethylpyrimidine synthetase (AMPMS2), EC 4.1.99.17
   H2O + NAD+ + 5-amino-1-(5-phospho-D-ribosyl)imidazole => 3 H+ + NADH + 4-Amino-2-methyl-5-phosphomethylpyrimidine + 2 Formate  (cytosol)
   Genes: G_PA14_65740

115. Lipoyl(octanoyl) transferase (LIPOCT), EC 2.3.1.181
   H+ + Octanoyl-ACP (n-C8:0ACP) => Acyl carrier protein + Octanoate (protein bound)  (cytosol)
   Genes: G_PA14_12120

116. Dihydroneopterin epimerase (DHNPTE), EC 4.1.2.25
   Dihydroneopterin <=> Dihydromonapterin  (cytosol)
   Genes: G_PA14_07590

117. L-aspartate oxidase (ASPO3), EC 1.4.3.16
   L-Aspartate + Ubiquinone-8 => H+ + Iminoaspartate + Ubiquinol-8  (cytosol)
   Genes: G_PA14_54450

118. L-aspartate oxidase (ASPO5), EC 1.5.99.-, 1.4.3.16
   L-Aspartate + Fumarate => H+ + Succinate + Iminoaspartate  (cytosol)
   Genes: G_PA14_54450

119. 2,3-dihydroxybenzoylserine hydrolase (DHBSH)
   H2O + 2,3-dihydroxybenzoylserine => L-Serine + 2,3-Dihydroxybenzoate  (cytosol)

120. 2,3-dihydroxybenzoate adenylate synthase (DHBS), EC 2.7.7.58
   ATP + H+ + 2,3-Dihydroxybenzoate => Diphosphate + (2,3-Dihydroxybenzoyl)adenylate  (cytosol)

121. L-aspartate oxidase (ASPO3_q9), EC 1.4.3.16
   L-Aspartate + Ubiquinone-9 => H+ + Iminoaspartate + Ubiquinol-9  (cytosol)
   Genes: G_PA14_54450

122. Thiamin pyrophosphatase (TDP), EC 3.6.1.-, 3.6.1.15
   H2O + Thiamine diphosphate => Phosphate + H+ + Thiamin monophosphate  (cytosol)
   Genes: G_PA14_65420

123. Thiamine-phosphate kinase (TMPK), EC 2.7.4.16
   ATP + Thiamin monophosphate => ADP + Thiamine diphosphate  (cytosol)
   Genes: G_PA14_11460

Genes: G_PA14_30160, G_PA14_16090, G_PA14_25710, G_PA14_11400, G_PA14_54450, G_PA14_24910, G_PA14_61750, G_PA14_70720, G_PA14_13850, G_PA14_13230, G_PA14_00280, G_PA14_44470, G_PA14_11420, G_PA14_04580, G_PA14_23880, G_PA14_11560, G_PA14_60330, G_PA14_58780, G_PA14_41900, G_PA14_57160, G_PA14_17130, G_PA14_11550, G_PA14_07170, G_PA14_17400, G_PA_s0001, G_PA14_61580, G_PA14_60380, G_PA14_12390, G_PA14_70470, G_PA14_68730, G_PA14_61710, G_PA14_23560, G_PA14_38330, G_PA14_46960, G_PA14_05310, G_PA14_19630, G_PA14_42850, G_PA14_69220, G_PA14_52180, G_PA14_70730, G_PA14_47150, G_PA14_01380, G_PA14_69450, G_PA14_12410, G_PA14_64010, G_PA14_14880, G_PA14_17420, G_PA14_17340, G_PA14_62580, G_PA14_24900, G_PA14_13240, G_PA14_13250, G_PA14_61670, G_PA14_40950, G_PA14_24220, G_PA14_64960, G_PA14_58700, G_PA14_60470, G_PA14_69150, G_PA14_11860, G_PA14_66920, G_PA14_62590, G_PA14_50800, G_PA14_07740, G_PA14_54290, G_PA14_72780, G_PA14_46470, G_PA14_08630, G_PA14_70240, G_PA14_04760, G_PA14_51330, G_PA14_11430, G_PA14_11410, G_PA14_17410, G_PA14_30340, G_PA14_65420, G_PA14_11460, G_PA14_41563, G_PA14_69440, G_PA14_66550, G_PA14_41820, G_PA14_08400, G_PA14_68955, G_PA14_23220, G_PA14_66900, G_PA14_68980, G_PA14_47690, G_PA14_47790, G_PA14_47670, G_PA14_06570, G_PA14_05460, G_PA14_47660, G_PA14_47650, G_PA14_23270, G_PA14_14750, G_PA14_14740, G_PA14_12130, G_PA14_06500, G_PA14_16930, G_PA14_16920, G_PA14_14730, G_PA14_37830, G_PA14_65740, G_PA14_12120, G_PA14_17110, G_PA14_19530, G_PA14_06510, G_PA14_17520, G_PA14_27850, G_PA14_51670, G_PA14_51680, G_PA14_29600, G_PA14_07590